A KEGG organism pathway
Organism: Candidatus Pantoea carbekii (Prokaryotes > Bacteria > Enterobacteria > Pantoea)
The steps and any description are KEGG's general ones. This genome's genes are matched to them by orthology.

Genes
HHS_01390: hypothetical protein [K01934; EC 6.3.3.2]
folA (HHS_04960): FolA protein [K00287; EC 1.5.1.3]
glyA1 (HHS_04120): GlyA1 protein [K00600; EC 2.1.2.1]
thyA (HHS_01530): ThyA protein [K00560; EC 2.1.1.45]

The pathway described above: Folate transport and metabolism - Candidatus Pantoea carbekii
KEGG pathway hhs04981
Class: Organismal Systems > Digestive system
